A KEGG organism pathway
Organism: Galeopterus variegatus (Sunda flying lemur) (Eukaryotes > Animals > Mammals > Dermoptera) (part 1 of 3)
Projected from a reference pathway through KEGG orthologs, so not all of it need apply to this organism.

Reaction sequence 1
1. Glycine <=> 5-Aminolevulinate. Succinyl-CoA + Glycine <=> 5-Aminolevulinate + CoA + CO2 (R00830, EC 2.3.1.37). Catalysed by 5-aminolevulinate synthase: ALAS1 (103590349), ALAS2 (103601423).
2. 5-Aminolevulinate <=> Porphobilinogen. 2 5-Aminolevulinate <=> Porphobilinogen + 2 H2O (R00036, EC 4.2.1.24). Catalysed by porphobilinogen synthase: ALAD (103587264).
3. Porphobilinogen <=> Hydroxymethylbilane. 4 Porphobilinogen + H2O <=> Hydroxymethylbilane + 4 Ammonia (R00084, EC 2.5.1.61). Catalysed by hydroxymethylbilane synthase: HMBS (103594659).
4. Hydroxymethylbilane <=> Uroporphyrinogen III. Hydroxymethylbilane <=> Uroporphyrinogen III + H2O (R03165, EC 4.2.1.75). Catalysed by uroporphyrinogen-III synthase: UROS (103597168).
5. Uroporphyrinogen III <=> Coproporphyrinogen III. Uroporphyrinogen III <=> Coproporphyrinogen III + 4 CO2 (R03197, EC 4.1.1.37). Catalysed by uroporphyrinogen decarboxylase: UROD (103598008).
6. Coproporphyrinogen III <=> Protoporphyrinogen IX. Coproporphyrinogen III + Oxygen <=> Protoporphyrinogen IX + 2 CO2 + 2 H2O (R03220, EC 1.3.3.3). Catalysed by coproporphyrinogen III oxidase: CPOX (103607594).
7. Protoporphyrinogen IX <=> Protoporphyrin. Protoporphyrinogen IX + 3 Oxygen <=> Protoporphyrin + 3 Hydrogen peroxide (R03222, EC 1.3.3.4). Catalysed by protoporphyrinogen/coproporphyrinogen III oxidase: PPOX (103596556).
8. Protoporphyrin <=> Heme. Protoporphyrin + Fe2+ <=> Heme + 2 H+ (R00310, EC 4.98.1.1). Catalysed by protoporphyrin/coproporphyrin ferrochelatase: FECH (103601675).

Reaction sequence 2
1. Acetyl-CoA <=> Acetoacetyl-CoA. 2 Acetyl-CoA <=> CoA + Acetoacetyl-CoA (R00238, EC 2.3.1.16, 2.3.1.9). Catalysed by acetyl-CoA C-acetyltransferase: ACAT1 (103597513), ACAT2 (103601048); acetyl-CoA acyltransferase 2: ACAA2 (103609291); acetyl-CoA acyltransferase: HADHB (103597541); acetyl-CoA acyltransferase 1: ACAA1 (103602119).
2. Acetoacetyl-CoA + Acetyl-CoA <=> (S)-3-Hydroxy-3-methylglutaryl-CoA. (S)-3-Hydroxy-3-methylglutaryl-CoA + CoA <=> Acetyl-CoA + H2O + Acetoacetyl-CoA (R01978, EC 2.3.3.10). Catalysed by hydroxymethylglutaryl-CoA synthase: 103582177, HMGCS1 (103594997), HMGCS2 (103610673).
3. (S)-3-Hydroxy-3-methylglutaryl-CoA <=> (R)-Mevalonate. (R)-Mevalonate + CoA + 2 NADP+ <=> (S)-3-Hydroxy-3-methylglutaryl-CoA + 2 NADPH + 2 H+ (R02082, EC 1.1.1.34). Catalysed by hydroxymethylglutaryl-CoA reductase (NADPH): HMGCR (103598511).
4. (R)-Mevalonate <=> (R)-5-Phosphomevalonate. ATP + (R)-Mevalonate <=> ADP + (R)-5-Phosphomevalonate (R02245, EC 2.7.1.36). Catalysed by mevalonate kinase: MVK (103599373).
5. (R)-5-Phosphomevalonate <=> (R)-5-Diphosphomevalonate. ATP + (R)-5-Phosphomevalonate <=> ADP + (R)-5-Diphosphomevalonate (R03245, EC 2.7.4.2). Catalysed by phosphomevalonate kinase: PMVK (103608168), 103611053.
6. (R)-5-Diphosphomevalonate <=> Isopentenyl diphosphate. ATP + (R)-5-Diphosphomevalonate <=> ADP + Orthophosphate + Isopentenyl diphosphate + CO2 (R01121, EC 4.1.1.33). Catalysed by diphosphomevalonate decarboxylase: MVD (103585020).
7. Isopentenyl diphosphate <=> Dimethylallyl diphosphate (R01123, EC 5.3.3.2). Catalysed by isopentenyl-diphosphate Delta-isomerase: IDI1 (103604414).

Reaction sequence 3
1. Dimethylallyl diphosphate + Isopentenyl diphosphate <=> Geranyl diphosphate. Dimethylallyl diphosphate + Isopentenyl diphosphate <=> Diphosphate + Geranyl diphosphate (R01658, EC 2.5.1.1). Catalysed by farnesyl diphosphate synthase: FDPS (103603650); geranylgeranyl diphosphate synthase, type III: 103597348.
2. Geranyl diphosphate + Isopentenyl diphosphate <=> trans,trans-Farnesyl diphosphate. Geranyl diphosphate + Isopentenyl diphosphate <=> Diphosphate + trans,trans-Farnesyl diphosphate (R02003, EC 2.5.1.10). Catalysed by farnesyl diphosphate synthase: FDPS; geranylgeranyl diphosphate synthase, type III: 103597348.
3. trans,trans-Farnesyl diphosphate + Isopentenyl diphosphate <=> Geranylgeranyl diphosphate. trans,trans-Farnesyl diphosphate + Isopentenyl diphosphate <=> Diphosphate + Geranylgeranyl diphosphate (R02061, EC 2.5.1.29). Catalysed by geranylgeranyl diphosphate synthase, type III: 103597348.

Reaction sequence 4 (genes listed for only part of it)
1. trans,trans-Farnesyl diphosphate <=> Presqualene diphosphate. 2 trans,trans-Farnesyl diphosphate <=> Diphosphate + Presqualene diphosphate (R00702, EC 2.5.1.21). Catalysed by farnesyl-diphosphate farnesyltransferase: FDFT1 (103593364).
2. Presqualene diphosphate <=> Squalene. Presqualene diphosphate + NADPH + H+ <=> Diphosphate + Squalene + NADP+ (R02872, EC 2.5.1.21). Catalysed by farnesyl-diphosphate farnesyltransferase: FDFT1.
3. Squalene <=> (S)-2,3-Epoxysqualene. Squalene + Oxygen + [Reduced NADPH---hemoprotein reductase] <=> (S)-2,3-Epoxysqualene + [Oxidized NADPH---hemoprotein reductase] + H2O (R02874, EC 1.14.14.17). Catalysed by squalene monooxygenase: SQLE (103597602).
4. (S)-2,3-Epoxysqualene <=> Lanosterol (R03199, EC 5.4.99.7). Catalysed by lanosterol synthase: LSS (103594728).
5. Lanosterol <=> 4,4-Dimethyl-5alpha-cholesta-8,14,24-trien-3beta-ol. Lanosterol + 3 [Reduced NADPH---hemoprotein reductase] + 3 Oxygen <=> 4,4-Dimethyl-5alpha-cholesta-8,14,24-trien-3beta-ol + Formate + 3 [Oxidized NADPH---hemoprotein reductase] + 4 H2O (R05640, EC 1.14.14.154). Catalysed by sterol 14alpha-demethylase: 103590031.
6. 4,4-Dimethyl-5alpha-cholesta-8,14,24-trien-3beta-ol <=> 14-Demethyllanosterol. 14-Demethyllanosterol + NADP+ <=> 4,4-Dimethyl-5alpha-cholesta-8,14,24-trien-3beta-ol + NADPH + H+ (R05639, EC 1.3.1.70). Catalysed by Delta14-sterol reductase: TM7SF2 (103596369); Delta14-sterol reductase (lamin-B receptor): LBR (103586688).
7. 14-Demethyllanosterol <=> 4alpha-Methylzymosterol-4-carboxylate. 14-Demethyllanosterol + 6 Ferrocytochrome b5 + 3 Oxygen + 6 H+ <=> 4alpha-Methylzymosterol-4-carboxylate + 6 Ferricytochrome b5 + 4 H2O (R07509, EC 1.14.18.9). Catalysed by methylsterol monooxygenase: 103582356, MSMO1 (103605034).
8. 4alpha-Methylzymosterol-4-carboxylate <=> 3-Keto-4-methylzymosterol. 4alpha-Methylzymosterol-4-carboxylate + NADP+ <=> 3-Keto-4-methylzymosterol + NADPH + H+ + CO2 (R07494, EC 1.1.1.170). Catalysed by sterol-4alpha-carboxylate 3-dehydrogenase (decarboxylating): NSDHL (103602164).
9. 3-Keto-4-methylzymosterol <=> 4alpha-Methylzymosterol. 3-Keto-4-methylzymosterol + NADPH + H+ <=> 4alpha-Methylzymosterol + NADP+ (R07495, EC 1.1.1.270). Catalysed by 17beta-estradiol 17-dehydrogenase / 3beta-hydroxysteroid 3-dehydrogenase: HSD17B7 (103589874).
10. 4alpha-Methylzymosterol <=> 4alpha-Carboxy-5alpha-cholesta-8,24-dien-3beta-ol. 4alpha-Methylzymosterol + 6 Ferrocytochrome b5 + 3 Oxygen + 6 H+ <=> 4alpha-Carboxy-5alpha-cholesta-8,24-dien-3beta-ol + 6 Ferricytochrome b5 + 4 H2O (R12403, EC 1.14.18.9). Catalysed by methylsterol monooxygenase: 103582356, MSMO1.
11. 4alpha-Carboxy-5alpha-cholesta-8,24-dien-3beta-ol <=> Zymosterone. 4alpha-Carboxy-5alpha-cholesta-8,24-dien-3beta-ol + NADP+ <=> Zymosterone + NADPH + H+ + CO2 (R12404, EC 1.1.1.170). Catalysed by sterol-4alpha-carboxylate 3-dehydrogenase (decarboxylating): NSDHL.
12. Zymosterone <=> Zymosterol. Zymosterone + NADPH + H+ <=> Zymosterol + NADP+ (R12405, EC 1.1.1.270). Catalysed by 17beta-estradiol 17-dehydrogenase / 3beta-hydroxysteroid 3-dehydrogenase: HSD17B7.
13. Zymosterol <=> Fecosterol. Reaction R04427. No gene is listed for this step.
14. Fecosterol => Episterol. Reaction R07497. No gene is listed for this step.
15. Episterol <=> 5-Dehydroepisterol. Episterol + 2 Ferrocytochrome b5 + Oxygen + 2 H+ <=> 5-Dehydroepisterol + 2 Ferricytochrome b5 + 2 H2O (R07491, EC 1.14.19.20). Catalysed by Delta7-sterol 5-desaturase: SC5D (103607838).
16. 5-Dehydroepisterol <=> Ergosta-5,7,22,24(28)-tetraen-3beta-ol. Reaction R07506. No gene is listed for this step.
17. Ergosta-5,7,22,24(28)-tetraen-3beta-ol <=> Ergosterol. Reaction R05641. No gene is listed for this step.
18. Ergosterol => Vitamin D2. Ergosterol + hn <=> Vitamin D2 (R03677). Non-enzymatic.

Reaction sequence 5 (genes listed for only part of it)
1. D-Ribulose 1,5-bisphosphate <=> 2-Phosphoglycolate + 3-Phospho-D-glycerate. Reaction R03140. No gene is listed for this step.
2. 2-Phosphoglycolate <=> Glycolate. Reaction R01334. No gene is listed for this step.
3. Glycolate + Oxygen <=> Glyoxylate + Hydrogen peroxide (R00475, EC 1.1.3.15). Catalysed by (S)-2-hydroxy-acid oxidase: HAO2 (103588274), HAO1 (103601169).
4. Hydrogen peroxide <=> Oxygen. 2 Hydrogen peroxide <=> Oxygen + 2 H2O (R00009, EC 1.11.1.6). Catalysed by catalase: CAT (103581443).
5. From the product of step 3: Glyoxylate + L-Glutamate <=> 2-Oxoglutarate + Glycine. Glycine + 2-Oxoglutarate <=> Glyoxylate + L-Glutamate (R00372, EC 2.6.1.44). Catalysed by alanine-glyoxylate transaminase / (R)-3-amino-2-methylpropionate-pyruvate transaminase: AGXT2 (103608437); alanine-glyoxylate transaminase / serine-glyoxylate transaminase / serine-pyruvate transaminase: 103610508.
Alternative to step 5: Glyoxylate => Glycine. L-Alanine + Glyoxylate <=> Pyruvate + Glycine (R00369, EC 2.6.1.44). Catalysed by alanine-glyoxylate transaminase / (R)-3-amino-2-methylpropionate-pyruvate transaminase: AGXT2; alanine-glyoxylate transaminase / serine-glyoxylate transaminase / serine-pyruvate transaminase: 103610508.
6. Glycine <=> L-Serine. 5,10-Methylenetetrahydrofolate + Glycine + H2O <=> Tetrahydrofolate + L-Serine (R00945, EC 2.1.2.1). Catalysed by glycine hydroxymethyltransferase: SHMT1 (103585297), SHMT2 (103596096).
7. L-Serine + Glyoxylate <=> Hydroxypyruvate + Glycine (R00588, EC 2.6.1.45). Catalysed by alanine-glyoxylate transaminase / serine-glyoxylate transaminase / serine-pyruvate transaminase: 103610508.
8. Hydroxypyruvate <=> D-Glycerate. Reaction R01388 or R01392. No gene is listed for this step.
9. D-Glycerate <=> 3-Phospho-D-glycerate. Reaction R01514. No gene is listed for this step.
10. From the product of step 7: Glycine <=> Ammonia. Glycine + Tetrahydrofolate + NAD+ <=> 5,10-Methylenetetrahydrofolate + Ammonia + CO2 + NADH + H+ (R01221, EC 1.4.1.27). Catalysed by glycine cleavage system P protein (glycine dehydrogenase): GLDC (103595429); dihydrolipoyl dehydrogenase: DLD (103586175); glycine cleavage system T protein (aminomethyltransferase): AMT (103584950); glycine cleavage system H protein: GCSH (103601913).

Reaction sequence 6 (genes listed for only part of it)
1. Ammonia <=> L-Glutamine. ATP + L-Glutamate + Ammonia <=> ADP + Orthophosphate + L-Glutamine (R00253, EC 6.3.1.2). Catalysed by glutamine synthetase: GLUL (103601441), 103601826.
2. L-Glutamine <=> Carbamoyl phosphate. 2 ATP + L-Glutamine + HCO3- + H2O <=> 2 ADP + Orthophosphate + L-Glutamate + Carbamoyl phosphate (R00575, EC 6.3.5.5). Catalysed by carbamoyl-phosphate synthase / aspartate carbamoyltransferase / dihydroorotase: CAD (103600395).
3. Carbamoyl phosphate <=> L-Citrulline. Carbamoyl phosphate + L-Ornithine <=> Orthophosphate + L-Citrulline (R01398, EC 2.1.3.3). Catalysed by ornithine carbamoyltransferase: OTC (103596023).
4. L-Citrulline <=> N-(L-Arginino)succinate. ATP + L-Citrulline + L-Aspartate <=> AMP + Diphosphate + N-(L-Arginino)succinate (R01954, EC 6.3.4.5). Catalysed by argininosuccinate synthase: ASS1 (103597824).
5. N-(L-Arginino)succinate <=> L-Arginine. N-(L-Arginino)succinate <=> Fumarate + L-Arginine (R01086, EC 4.3.2.1). Catalysed by argininosuccinate lyase: ASL (103600705).
6. L-Arginine <=> CO2 + Ammonia. Reaction R13308. No gene is listed for this step.

Reaction sequence 7 (genes listed for only part of it)
1. Acetyl-CoA + Oxaloacetate <=> Citrate. Citrate + CoA <=> Acetyl-CoA + H2O + Oxaloacetate (R00351, EC 2.3.3.1). Catalysed by citrate synthase: CS (103594012).
2. Citrate <=> cis-Aconitate. Citrate <=> cis-Aconitate + H2O (R01325, EC 4.2.1.3). Catalysed by aconitate hydratase: ACO2 (103591655), 103603350.
3. cis-Aconitate <=> Isocitrate. Isocitrate <=> cis-Aconitate + H2O (R01900, EC 4.2.1.3). Catalysed by aconitate hydratase: ACO2, 103603350.
4. Isocitrate <=> Glyoxylate. Reaction R00479. No gene is listed for this step.
5. Acetyl-CoA + Glyoxylate => (S)-Malate. Reaction R00472 or R00473 then R10612. No gene is listed for this step.
6. (S)-Malate <=> Oxaloacetate. (S)-Malate + NAD+ <=> Oxaloacetate + NADH + H+ (R00342, EC 1.1.1.37). Catalysed by malate dehydrogenase: MDH1 (103605152); malate dehydrogenase: MDH2 (103610410).

Further reactions
Obtusifoliol <=> 4alpha-Methyl-5alpha-ergosta-8,14,24(28)-trien-3beta-ol. Obtusifoliol + 3 [Reduced NADPH---hemoprotein reductase] + 3 Oxygen <=> 4alpha-Methyl-5alpha-ergosta-8,14,24(28)-trien-3beta-ol + Formate + 3 [Oxidized NADPH---hemoprotein reductase] + 4 H2O (R05731, EC 1.14.14.154). Catalysed by sterol 14alpha-demethylase: 103590031.
4alpha-Methyl-5alpha-ergosta-8,14,24(28)-trien-3beta-ol <=> 4alpha-Methylfecosterol. 4alpha-Methyl-5alpha-ergosta-8,14,24(28)-trien-3beta-ol + NADPH + H+ <=> 4alpha-Methylfecosterol + NADP+ (R07483, EC 1.3.1.70). Catalysed by Delta14-sterol reductase: TM7SF2.
4alpha-Methylfecosterol <=> 24-Methylenelophenol (R07484, EC 5.3.3.5). Catalysed by cholestenol Delta-isomerase: EBP (103589459).
Delta7-Avenasterol <=> 5-Dehydroavenasterol. Delta7-Avenasterol + 2 Ferrocytochrome b5 + Oxygen + 2 H+ <=> 5-Dehydroavenasterol + 2 Ferricytochrome b5 + 2 H2O (R07486, EC 1.14.19.20). Catalysed by Delta7-sterol 5-desaturase: SC5D.
5-Dehydroavenasterol <=> Isofucosterol (R07487, EC 1.3.1.21). Catalysed by 7-dehydrocholesterol reductase: DHCR7 (103608311).
Isofucosterol <=> beta-Sitosterol. Isofucosterol + NADPH + H+ <=> beta-Sitosterol + NADP+ (R07488, EC 1.3.1.-). Catalysed by Delta24-sterol reductase: DHCR24 (103588469).
5-Dehydroepisterol <=> 24-Methylenecholesterol (R07492, EC 1.3.1.21). Catalysed by 7-dehydrocholesterol reductase: DHCR7.
24-Methylenecholesterol <=> Campesterol. 24-Methylenecholesterol + NADPH + H+ <=> Campesterol + NADP+ (R07493, EC 1.3.1.-). Catalysed by Delta24-sterol reductase: DHCR24.
OPC8-CoA <=> trans-2-Enoyl-OPC8-CoA. OPC8-CoA + FAD <=> trans-2-Enoyl-OPC8-CoA + FADH2 (R07888, EC 1.3.3.6). Catalysed by acyl-CoA oxidase: ACOX1 (103585191), ACOX3 (103595262).
3-Oxo-OPC8-CoA <=> OPC6-CoA. OPC6-CoA + Acetyl-CoA <=> CoA + 3-Oxo-OPC8-CoA (R07891, EC 2.3.1.16). Catalysed by acetyl-CoA acyltransferase 1: ACAA1.
OPC6-CoA <=> trans-2-Enoyl-OPC6-CoA. OPC6-CoA + FAD <=> trans-2-Enoyl-OPC6-CoA + FADH2 (R07892, EC 1.3.3.6). Catalysed by acyl-CoA oxidase: ACOX1, ACOX3.
3-Oxo-OPC6-CoA <=> OPC4-CoA. OPC4-CoA + Acetyl-CoA <=> CoA + 3-Oxo-OPC6-CoA (R07895, EC 2.3.1.16). Catalysed by acetyl-CoA acyltransferase 1: ACAA1.
OPC4-CoA <=> trans-2-Enoyl-OPC4-CoA. OPC4-CoA + FAD <=> trans-2-Enoyl-OPC4-CoA + FADH2 (R07896, EC 1.3.3.6). Catalysed by acyl-CoA oxidase: ACOX1, ACOX3.
3-Oxo-OPC4-CoA <=> (+)-7-Isojasmonic acid CoA. (+)-7-Isojasmonic acid CoA + Acetyl-CoA <=> CoA + 3-Oxo-OPC4-CoA (R07899, EC 2.3.1.16). Catalysed by acetyl-CoA acyltransferase 1: ACAA1.
3-Methyl-2-oxobutanoic acid <=> L-Valine. L-Valine + 2-Oxoglutarate <=> 3-Methyl-2-oxobutanoic acid + L-Glutamate (R01214, EC 2.6.1.42). Catalysed by branched-chain amino acid aminotransferase: BCAT2 (103587755), BCAT1 (103602430).
(S)-3-Methyl-2-oxopentanoic acid <=> L-Isoleucine. L-Isoleucine + 2-Oxoglutarate <=> (S)-3-Methyl-2-oxopentanoic acid + L-Glutamate (R02199, EC 2.6.1.42). Catalysed by branched-chain amino acid aminotransferase: BCAT2, BCAT1.
L-Glutamate <=> L-Glutamyl-tRNA(Glu). tRNA(Glu) + L-Glutamate + ATP <=> L-Glutamyl-tRNA(Glu) + Diphosphate + AMP (R05578, EC 6.1.1.17). Catalysed by glutamyl-tRNA synthetase: EARS2 (103586919); bifunctional glutamyl/prolyl-tRNA synthetase: EPRS1 (103603328).
Riboflavin <=> FMN. ATP + Riboflavin <=> ADP + FMN (R00549, EC 2.7.1.26). Catalysed by riboflavin kinase: RFK (103609464).
FMN <=> FAD. ATP + FMN <=> Diphosphate + FAD (R00161, EC 2.7.7.2). Catalysed by FAD synthetase: FLAD1 (103608240).
4-Hydroxybenzoate + all-trans-Polyprenyl diphosphate <=> 4-Hydroxy-3-polyprenylbenzoate. all-trans-Polyprenyl diphosphate + 4-Hydroxybenzoate <=> 4-Hydroxy-3-polyprenylbenzoate + Diphosphate (R05000, EC 2.5.1.39). Catalysed by 4-hydroxybenzoate polyprenyltransferase: COQ2 (103587322).
2-Methoxy-6-all-trans-polyprenyl-1,4-benzoquinol <=> 5-Methoxy-2-methyl-3-(all-trans-polyprenyl)benzene-1,4-diol. S-Adenosyl-L-methionine + 2-Methoxy-6-all-trans-polyprenyl-1,4-benzoquinol <=> S-Adenosyl-L-homocysteine + 5-Methoxy-2-methyl-3-(all-trans-polyprenyl)benzene-1,4-diol (R09737, EC 2.1.1.201). Catalysed by 2-methoxy-6-polyprenyl-1,4-benzoquinol methylase: COQ5 (103587795).
5-Methoxy-2-methyl-3-(all-trans-polyprenyl)benzene-1,4-diol <=> 3-Demethylubiquinol. 5-Methoxy-2-methyl-3-(all-trans-polyprenyl)benzene-1,4-diol + Reduced acceptor + Oxygen <=> 3-Demethylubiquinol + Acceptor + H2O (R12067, EC 1.14.99.60). Catalysed by 3-demethoxyubiquinol 3-hydroxylase: 103584555, COQ7 (103594412).
D-Fructose 6-phosphate <=> D-Mannose 6-phosphate. D-Mannose 6-phosphate <=> D-Fructose 6-phosphate (R00772, EC 5.3.1.8). Catalysed by mannose-6-phosphate isomerase: MPI (103603974).
D-Mannose 6-phosphate <=> D-Mannose 1-phosphate (R01818, EC 5.4.2.8). Catalysed by phosphomannomutase: PMM2 (103583909).
D-Mannose 1-phosphate <=> GDP-mannose. GTP + D-Mannose 1-phosphate <=> Diphosphate + GDP-mannose (R00885, EC 2.7.7.13). Catalysed by mannose-1-phosphate guanylyltransferase: GMPPB (103589549), GMPPA (103596774).
L-Galactose <=> L-Galactono-1,4-lactone. L-Galactose + NAD+ <=> L-Galactono-1,4-lactone + NADH + H+ (R07675, EC 1.1.1.122). Catalysed by D-threo-aldose 1-dehydrogenase: HSD17B14 (103587756).
L-Methionine <=> S-Adenosyl-L-methionine. Orthophosphate + Diphosphate + S-Adenosyl-L-methionine <=> ATP + L-Methionine + H2O (R00177, EC 2.5.1.6). Catalysed by S-adenosylmethionine synthetase: MAT2B (103590808), MAT2A (103594512), MAT1A (103600726).
L-Tryptophan <=> Tryptamine. L-Tryptophan <=> Tryptamine + CO2 (R00685, EC 4.1.1.105, 4.1.1.28). Catalysed by aromatic-L-amino-acid/L-tryptophan decarboxylase: DDC (103588248).
Amylose <=> Starch (R02110, EC 2.4.1.18). Catalysed by 1,4-alpha-glucan branching enzyme: GBE1 (103590519).
L-Aspartate <=> beta-Alanine. L-Aspartate <=> beta-Alanine + CO2 (R00489, EC 4.1.1.11, 4.1.1.15). Catalysed by glutamate decarboxylase: GAD2 (103596724); sulfinoalanine decarboxylase / aspartate 1-decarboxylase: GADL1 (103591906), CSAD (103592223).
dTDP-glucose <=> dTDP-4-oxo-6-deoxy-D-glucose. dTDP-glucose <=> dTDP-4-oxo-6-deoxy-D-glucose + H2O (R06513, EC 4.2.1.46). Catalysed by dTDP-glucose 4,6-dehydratase: TGDS (103589525).
Phenylpyruvate <=> L-Phenylalanine. L-Phenylalanine + 2-Oxoglutarate <=> Phenylpyruvate + L-Glutamate (R00694, EC 2.6.1.1, 2.6.1.5). Catalysed by tyrosine aminotransferase: TAT (103601104); aspartate aminotransferase, cytoplasmic: GOT1 (103590000), GOT1L1 (103607705); aspartate aminotransferase, mitochondrial: GOT2 (103599552).
24-Methylenecholesterol <=> 24-epi-Campesterol. 24-Methylenecholesterol + NADPH + H+ <=> 24-epi-Campesterol + NADP+ (R11096, EC 1.3.1.-). Catalysed by Delta24-sterol reductase: DHCR24.
trans,trans-Farnesyl diphosphate <=> ditrans,polycis-Polyprenyl diphosphate. trans,trans-Farnesyl diphosphate + n Isopentenyl diphosphate <=> ditrans,polycis-Polyprenyl diphosphate + n Diphosphate (R05556, EC 2.5.1.87). Catalysed by ditrans,polycis-polyprenyl diphosphate synthase: DHDDS (103601751); dehydrodolichyl diphosphate syntase complex subunit NUS1: NUS1 (103593601).
trans,trans-Farnesyl diphosphate <=> all-trans-Decaprenyl diphosphate. trans,trans-Farnesyl diphosphate + 7 Isopentenyl diphosphate <=> all-trans-Decaprenyl diphosphate + 7 Diphosphate (R09249, EC 2.5.1.91). Catalysed by decaprenyl-diphosphate synthase subunit 1: PDSS1 (103600690).
trans,trans-Farnesyl diphosphate <=> S-Farnesyl protein. trans,trans-Farnesyl diphosphate + Protein-cysteine <=> S-Farnesyl protein + Diphosphate (R09844, EC 2.5.1.58). Catalysed by protein farnesyltransferase subunit beta: FNTB (103598877); protein farnesyltransferase/geranylgeranyltransferase type-1 subunit alpha: FNTA (103607477).
S-Farnesyl protein <=> Protein C-terminal S-farnesyl-L-cysteine. S-Farnesyl protein + H2O <=> Protein C-terminal S-farnesyl-L-cysteine + Peptide (R09845, EC 3.4.24.84). Catalysed by STE24 endopeptidase: ZMPSTE24 (103606257); intramembrane prenyl-peptidase: RCE1 (103605406).
Protein C-terminal S-farnesyl-L-cysteine <=> Protein C-terminal S-farnesyl-L-cysteine methyl ester. S-Adenosyl-L-methionine + Protein C-terminal S-farnesyl-L-cysteine <=> S-Adenosyl-L-homocysteine + Protein C-terminal S-farnesyl-L-cysteine methyl ester (R04496, EC 2.1.1.100). Catalysed by protein-S-isoprenylcysteine O-methyltransferase: ICMT (103585900).
Farnesylcysteine <=> 2-trans,6-trans-Farnesal. Farnesylcysteine + Oxygen + H2O <=> 2-trans,6-trans-Farnesal + L-Cysteine + Hydrogen peroxide (R09562, EC 1.8.3.5, 1.8.3.6). Catalysed by prenylcysteine oxidase / farnesylcysteine lyase: PCYOX1 (103593230).
Lanosterol <=> 4,4-Dimethyl-5alpha-cholesta-8,14,24-trien-3beta-ol. Lanosterol + 6 Reduced ferredoxin + 6 H+ + 3 Oxygen <=> 4,4-Dimethyl-5alpha-cholesta-8,14,24-trien-3beta-ol + Formate + 6 Oxidized ferredoxin + 4 H2O (R12323, EC 1.14.15.36). Catalysed by sterol 14alpha-demethylase: 103590031.
Zymosterol <=> 5alpha-Cholest-8-en-3beta-ol. Zymosterol + NADPH + H+ <=> 5alpha-Cholest-8-en-3beta-ol + NADP+ (R07498, EC 1.3.1.72). Catalysed by Delta24-sterol reductase: DHCR24.
Acyl-carrier protein + Malonyl-CoA <=> Malonyl-[acyl-carrier protein]. Malonyl-CoA + Acyl-carrier protein <=> CoA + Malonyl-[acyl-carrier protein] (R01626, EC 2.3.1.39). Catalysed by [acyl-carrier-protein] S-malonyltransferase: MCAT (103595194).
Acetyl-CoA + Oxaloacetate <=> Citrate. ATP + Citrate + CoA <=> ADP + Orthophosphate + Acetyl-CoA + Oxaloacetate (R00352, EC 2.3.3.8). Catalysed by ATP citrate (pro-S)-lyase: ACLY (103589186), 103608574.
Acetyl-CoA <=> Malonyl-CoA. ATP + Acetyl-CoA + HCO3- <=> ADP + Orthophosphate + Malonyl-CoA (R00742, EC 6.4.1.2). Catalysed by acetyl-CoA carboxylase / biotin carboxylase 2: ACACB (103588162); acetyl-CoA carboxylase / biotin carboxylase 1: 103601428.
Acetaldehyde <=> Acetate. Acetaldehyde + NAD+ + H2O <=> Acetate + NADH + H+ (R00710, EC 1.2.1.3). Catalysed by aldehyde dehydrogenase (NAD+): ALDH2 (103590471), ALDH16A1 (103592619), ALDH1B1 (103600124); aldehyde dehydrogenase family 9 member A1: ALDH9A1 (103595312); aldehyde dehydrogenase family 7 member A1: ALDH7A1 (103610101).
Acetate <=> Acetyl-CoA. ATP + Acetate + CoA <=> AMP + Diphosphate + Acetyl-CoA (R00235, EC 6.2.1.1). Catalysed by acetyl-CoA synthetase: ACSS2 (103589308), 103599465, 103607534.
Propanoyl-CoA + Acetyl-CoA <=> 2-Methylacetoacetyl-CoA. Propanoyl-CoA + Acetyl-CoA <=> CoA + 2-Methylacetoacetyl-CoA (R00927, EC 2.3.1.16). Catalysed by acetyl-CoA acyltransferase 2: ACAA2; acetyl-CoA acyltransferase: HADHB; acetyl-CoA acyltransferase 1: ACAA1.
cis-beta-D-Glucosyl-2-hydroxycinnamate <=> cis-2-Hydroxycinnamate. cis-beta-D-Glucosyl-2-hydroxycinnamate + H2O <=> cis-2-Hydroxycinnamate + D-Glucose (R04998, EC 3.2.1.21). Catalysed by beta-glucosidase: 103590554.
Acetaldehyde <=> Acetate. Acetaldehyde + NADP+ + H2O <=> Acetate + NADPH + H+ (R00711, EC 1.2.1.5). Catalysed by aldehyde dehydrogenase (NAD(P)+): ALDH3B1 (103597993), 103598000.
Very-long-chain acyl-CoA + Malonyl-CoA <=> Very-long-chain 3-oxoacyl-CoA. Very-long-chain acyl-CoA + Malonyl-CoA <=> Very-long-chain 3-oxoacyl-CoA + CO2 + CoA (R10825, EC 2.3.1.199). Catalysed by elongation of very long chain fatty acids protein 6: ELOVL6 (103588496); elongation of very long chain fatty acids protein 2: ELOVL2 (103597257); elongation of very long chain fatty acids protein 5: ELOVL5 (103608501); elongation of very long chain fatty acids protein 1: ELOVL1 (103598280); elongation of very long chain fatty acids protein 3: ELOVL3 (103588096); elongation of very long chain fatty acids protein 4: ELOVL4 (103598555); elongation of very long chain fatty acids protein 7: ELOVL7 (103602280).
Malonyl-CoA <=> Dodecanoyl-[acyl-carrier protein]. Malonyl-CoA + Acetyl-CoA <=> Dodecanoyl-[acyl-carrier protein] (R11671). Catalysed by [acyl-carrier-protein] S-malonyltransferase: MCAT.
4-Hydroxybenzoate + all-trans-Nonaprenyl diphosphate <=> 3-Nonaprenyl-4-hydroxybenzoate. all-trans-Nonaprenyl diphosphate + 4-Hydroxybenzoate <=> Diphosphate + 3-Nonaprenyl-4-hydroxybenzoate (R07273, EC 2.5.1.39). Catalysed by 4-hydroxybenzoate polyprenyltransferase: COQ2.
(9Z,12Z,15Z)-Octadecatrienoic acid <=> Stearidonic acid. (9Z,12Z,15Z)-Octadecatrienoic acid + Reduced acceptor + Oxygen <=> Stearidonic acid + Acceptor + 2 H2O (R07861, EC 1.14.19.-). Catalysed by acyl-CoA 6-desaturase (Delta-6 desaturase): FADS2 (103604810).
L-Aspartate <=> Oxaloacetate. L-Aspartate + 2-Oxoglutarate <=> Oxaloacetate + L-Glutamate (R00355, EC 2.6.1.1). Catalysed by aspartate aminotransferase, cytoplasmic: GOT1, GOT1L1; aspartate aminotransferase, mitochondrial: GOT2.
Pyruvate <=> Phosphoenolpyruvate. ATP + Pyruvate <=> ADP + Phosphoenolpyruvate (R00200, EC 2.7.1.40). Catalysed by pyruvate kinase: PKM (103589160); pyruvate kinase isozymes R/L: PKLR (103596182).
Pyruvate <=> Acetyl-CoA. Pyruvate + CoA + NAD+ <=> Acetyl-CoA + CO2 + NADH + H+ (R00209, EC 1.2.1.104). Catalysed by pyruvate dehydrogenase E1 component subunit alpha: PDHA1 (103596387), 103597423; pyruvate dehydrogenase E1 component subunit beta: 103584267, PDHB (103593560); dihydrolipoyl dehydrogenase: DLD; pyruvate dehydrogenase E2 component (dihydrolipoyllysine-residue acetyltransferase): DLAT (103594393).
Oxaloacetate <=> Phosphoenolpyruvate. GTP + Oxaloacetate <=> GDP + Phosphoenolpyruvate + CO2 (R00431, EC 4.1.1.32). Catalysed by phosphoenolpyruvate carboxykinase (GTP): PCK2 (103590171), 103590981.

The pathway described above: Biosynthesis of secondary metabolites - Galeopterus variegatus (Sunda flying lemur)
KEGG pathway gvr01110
Class: Pathway map
